One subsystem of SRR9274798.asm1 (Gibbons-Lab/2021_microbiome_course_data), a genome-scale metabolic model of an organism or community that the file does not name: 4 reactions and 1 gene.
The model file names no subsystems; reactions are grouped by the subsystem or pathway that their identifiers have in BiGG, VMH, KEGG or MetaCyc, so a group may be only a fragment of its pathway.

1. Hydroxymethylpyrimidine kinase (CTP)
   4-Amino-5-hydroxymethyl-2-methylpyrimidine + CTP -> 4-Amino-2-methyl-5-phosphomethylpyrimidine + CDP + H+  (cytosol)
   Genes: k141_26_16
   MetaNetX MNXR143165

2. Hydroxymethylpyrimidine kinase (UTP)
   4-Amino-5-hydroxymethyl-2-methylpyrimidine + UTP -> 4-Amino-2-methyl-5-phosphomethylpyrimidine + H+ + UDP  (cytosol)
   Genes: k141_26_16
   MetaNetX MNXR143166

3. Hydroxymethylpyrimidine kinase (GTP)
   4-Amino-5-hydroxymethyl-2-methylpyrimidine + GTP -> 4-Amino-2-methyl-5-phosphomethylpyrimidine + GDP + H+  (cytosol)
   Genes: k141_26_16
   MetaNetX MNXR143167

4. Phosphopantothenate-cysteine ligase, EC 6.3.2.5
   D-4'-Phosphopantothenate + CTP + L-Cysteine -> N-((R)-4-Phosphopantothenoyl)-L-cysteine + CDP + H+ + Phosphate  (cytosol)
   MetaNetX MNXR103118

Subsystem: Vitamins and Cofactor Biosynthesis